One subsystem of Nostoc-punctiforme (paromita98/RECONSTRUCTION-OF-GENOME-SCALE-METABOLIC-MODEL), a genome-scale metabolic model of Nostoc punctiforme: 5 reactions and 2 genes.

1. Malonyl-CoA:[acyl-carrier-protein] S-malonyltransferase, EC 2.3.1.86
   Malonyl-CoA + ACP → CoA + Malonyl-acyl-carrierprotein-  (cytosol)
   Genes: NC_010628_1_2510879_2509419 or NC_010628_1_7824676_7826193

2. myristate-[acyl-carrier-protein] ligase, EC 6.2.1.20
   ATP + ACP + Myristic acid → PPi + H+ + AMP + Myristoyl-ACP  (cytosol)

3. laurate-[acyl-carrier-protein] ligase, EC 6.2.1.20
   ATP + ACP + ddca → PPi + H+ + AMP + Dodecanoyl-ACP  (cytosol)

4. acyl-[acyl-carrier-protein] synthetase  (n-C10:0), EC 6.2.1.20
   ATP + ACP + Decanoate → PPi + H+ + AMP + Decanoyl-ACP  (cytosol)

5. acyl-[acyl-carrier-protein] synthetase  (n-C8:0), EC 6.2.1.20
   ATP + ACP + octanoate → PPi + H+ + AMP + Octanoyl-ACP  (cytosol)

Subsystem: mycobactin biosynthesis